One subsystem of 1403338.3 (emmamglass/Bacterial_Pathogens_GENRE_Database), a genome-scale metabolic model of Porphyromonas gingivalis A7A1-28: 6 reactions and 10 genes.
The model file names no subsystems; reactions are grouped by the subsystem or pathway that their identifiers have in BiGG, VMH, KEGG or MetaCyc, so a group may be only a fragment of its pathway.
Gene identifiers with a prefix, such as pgt:PGTDC60_1813, appear to be sequence matches in KEGG and can belong to other species.

- NADPH + H+ + Succinyl-CoA ⇌ 4-Oxobutanoate + NADP + CoA in the cytosol. Succinate-Semialdehyde:Nadp+ Oxidoreductase (Coa-Acylating) (EC 1.2.1.76), encoded by pgt:PGTDC60_1813.
- NADH + H+ + 4-Oxobutanoate ⇌ NAD + 4-Hydroxybutanoate in the cytosol. 4-Hydroxybutanoate:NAD+ oxidoreductase (EC 1.1.1.61, 1.2.1.16), encoded by pgi:PG_0689.
- Acetyl-CoA + 4-Hydroxybutanoate ⇌ Acetate + 4-Hydroxybutyryl-CoA in the cytosol. RXN-8889 (EC 2.8.3.-), encoded by pgt:PGTDC60_0229 or med:MELS_0437 or pcag:NCTC12856_01248 or pgn:PGN_0725.
- Butyryl-CoA + Acetate ⇌ Butyrate + Acetyl-CoA in the cytosol. Butanoyl-CoA:acetate CoA-transferase (EC 2.8.3.8), encoded by pgi:PG_1066 or pgt:PGTDC60_1133.
- Poly-beta-hydroxybutyrate + H2O ⇌ ((R)-3-Hydroxybutanoyl)(n-2) + (R)-3-((R)-3-Hydroxybutanoyloxy)butanoate + H+ in the cytosol. rxn06858 (EC 3.1.1.75), encoded by pgt:PGTDC60_2226.
- 3-Butenoyl-CoA ⇌ Crotonyl-CoA in the cytosol. Vinylacetyl-CoA delta3-delta2-isomerase (EC 5.3.3.3), encoded by pgt:PGTDC60_1817.

Subsystem: Butanoate metabolism